GCA_013304445.1 (dienerlab/2026_strain_course): S-adenosyl-L-methionine salvage I
Organism: an organism or community that the file does not name
4 reactions and 4 genes.

reaction | equation | compartment | EC | gene rule | PMID
rxn00126_c0: ATP:L-methionine S-adenosyltransferase | H2O + ATP + L-Methionine → PPi + Phosphate + H+ + S-Adenosyl-L-methionine | cytosol | 2.5.1.6 | JAAITA010000014_1_21 or JAAITA010000020_1_41 or JAAITA010000024_1_33 | -
rxn00955_c0: S-(5-deoxy-D-ribos-5-yl)-L-homocysteine homocysteine-lyase | H2O + S-Ribosylhomocysteine ⇌ D-Ribose + Homocysteine | cytosol | 4.4.1.21 | JAAITA010000001_1_219 | -
rxn05958_c0: S-ribosylhomocysteine lyase | S-Ribosylhomocysteine ⇌ Homocysteine + 4-5-dihydroxy-2-3-pentanedione | cytosol | 4.4.1.21 | JAAITA010000001_1_219 | -
rxn03264_c0: ATP:L-selenomethione S-adenosyltransferase | H2O + ATP + Selenomethionine → PPi + Phosphate + H+ + Se-Adenosylselenomethionine | cytosol | 2.5.1.6 | JAAITA010000014_1_21 or JAAITA010000020_1_41 or JAAITA010000024_1_33 | -

Genes: JAAITA010000014_1_21, JAAITA010000020_1_41, JAAITA010000024_1_33, JAAITA010000001_1_219